ecModel (SysBioChalmers/EnzymeConstrained_humanModels): Eicosanoid metabolism
Organism: Homo sapiens
107 reactions and 19 genes.

1. Leukotriene-B4 20-Monooxygenase, EC 1.14.13.30
   10,11-dihydro-12-epi-LTB4 + H+ + NADPH + O2 → 20-OH-10,11-dihydro-LTB4 + H2O + NADP+  (cytosol)

2. (No1)
   arachidonate [endoplasmic reticulum] + H+ [endoplasmic reticulum] + NADPH [endoplasmic reticulum] + O2 [endoplasmic reticulum] + 2.1786e-05 prot_Q9HCS2 [extracellular] → 10-HETE [endoplasmic reticulum] + H2O [endoplasmic reticulum] + NADP+ [endoplasmic reticulum]
   Genes: CYP4F12

3. (arm)
   arachidonate + H+ + NADPH + 2 O2 → pmet_HMR_8557  (cytosol)
   Genes: PTGS2 or PTGS1

4. (No1)
   5.2659e-08 prot_P35354 [extracellular] + pmet_HMR_8557 [cytosol] → H2O [cytosol] + NADP+ [cytosol] + prostaglandin H2 [cytosol]
   Genes: PTGS2

5. (No2)
   5.2659e-08 prot_P23219 [extracellular] + pmet_HMR_8557 [cytosol] → H2O [cytosol] + NADP+ [cytosol] + prostaglandin H2 [cytosol]
   Genes: PTGS1

6. (arm)
   arachidonate + H+ + NADPH + 2 O2 → pmet_HMR_8558  (endoplasmic reticulum)
   Genes: PTGS2 or PTGS1

7. (No1)
   5.2659e-08 prot_P35354 [extracellular] + pmet_HMR_8558 [endoplasmic reticulum] → H2O [endoplasmic reticulum] + NADP+ [endoplasmic reticulum] + prostaglandin H2 [endoplasmic reticulum]
   Genes: PTGS2

8. (reversible) (arm)
   prostaglandin H2 → pmet_HMR_8560_REV  (endoplasmic reticulum)
   Genes: PTGES3 or PTGES2

9. (reversible) (No1)
   5.5556e-06 prot_Q15185 [extracellular] + pmet_HMR_8560_REV [endoplasmic reticulum] → prostaglandin E2 [endoplasmic reticulum]
   Genes: PTGES3

10. (arm)
   prostaglandin E2 → pmet_HMR_8560  (endoplasmic reticulum)
   Genes: PTGES3 or PTGES2

11. (No1)
   3.7037e-06 prot_Q15185 [extracellular] + pmet_HMR_8560 [endoplasmic reticulum] → prostaglandin H2 [endoplasmic reticulum]
   Genes: PTGES3

12. (No2)
   3.7037e-06 prot_Q9H7Z7 [extracellular] + pmet_HMR_8560 [endoplasmic reticulum] → prostaglandin H2 [endoplasmic reticulum]
   Genes: PTGES2

13. (reversible) (No2)
   5.5556e-06 prot_Q9H7Z7 [extracellular] + pmet_HMR_8560_REV [endoplasmic reticulum] → prostaglandin E2 [endoplasmic reticulum]
   Genes: PTGES2

14. (No2)
   5.2659e-08 prot_P23219 [extracellular] + pmet_HMR_8558 [endoplasmic reticulum] → H2O [endoplasmic reticulum] + NADP+ [endoplasmic reticulum] + prostaglandin H2 [endoplasmic reticulum]
   Genes: PTGS1

15. Acyl Coenzyme A Oxidase (arm)
   O2 + omega-COOH-dinor-LTE4-CoA → pmet_RE3580X  (peroxisome)
   Genes: ACAA1 or ACOX3 or ACOX1

16. Acyl Coenzyme A Oxidase (No1)
   1.8769e-05 prot_P09110 [extracellular] + pmet_RE3580X [peroxisome] → 18-COOH-(16E)-dinor-LTE5-CoA [peroxisome] + H2O2 [peroxisome]
   Genes: ACAA1

17. Acyl Coenzyme A Oxidase (No2)
   12.8601 prot_O15254 [extracellular] + pmet_RE3580X [peroxisome] → 18-COOH-(16E)-dinor-LTE5-CoA [peroxisome] + H2O2 [peroxisome]
   Genes: ACOX3

18. Acyl Coenzyme A Oxidase (No3)
   12.8601 prot_Q15067 [extracellular] + pmet_RE3580X [peroxisome] → 18-COOH-(16E)-dinor-LTE5-CoA [peroxisome] + H2O2 [peroxisome]
   Genes: ACOX1

19. HMR_8552
   H2O + LTD4 → glycine + leukotriene E4  (cytosol)

20. (reversible)
   glycine + leukotriene E4 → H2O + LTD4  (cytosol)

21. Formation of Thromboxane B2
   H2O + thromboxane A2 → Thromboxane B2  (cytosol)

22. NAD Dependent 11-Hydroxythromboxane B2 Dehydrogenase
   NAD+ + Thromboxane B2 → 11-dehydro-thromboxane B2 + H+ + NADH  (cytosol)

23. Formation of Thromboxane B2 (reversible)
   Thromboxane B2 → H2O + thromboxane A2  (cytosol)

24. (arm)
   (13E)-11alpha-hydroxy-9,15-dioxoprost-13-enoate + H+ + NADPH → pmet_HMR_8546  (cytosol)
   Genes: DHRS4 or CBR1

25. (No1)
   1.5518e-06 prot_Q9BTZ2 [extracellular] + pmet_HMR_8546 [cytosol] → NADP+ [cytosol] + prostaglandin E1 [cytosol]
   Genes: DHRS4

26. (reversible) (arm)
   NADP+ + prostaglandin E1 → pmet_HMR_8546_REV  (cytosol)
   Genes: DHRS4 or CBR1

27. (reversible) (No1)
   1.1431e-06 prot_Q9BTZ2 [extracellular] + pmet_HMR_8546_REV [cytosol] → (13E)-11alpha-hydroxy-9,15-dioxoprost-13-enoate [cytosol] + H+ [cytosol] + NADPH [cytosol]
   Genes: DHRS4

28. (reversible) (No2)
   1.1431e-06 prot_P16152 [extracellular] + pmet_HMR_8546_REV [cytosol] → (13E)-11alpha-hydroxy-9,15-dioxoprost-13-enoate [cytosol] + H+ [cytosol] + NADPH [cytosol]
   Genes: CBR1

29. (No2)
   1.5518e-06 prot_P16152 [extracellular] + pmet_HMR_8546 [cytosol] → NADP+ [cytosol] + prostaglandin E1 [cytosol]
   Genes: CBR1

30. (arm)
   H2O + leukotriene C4 → pmet_HMR_8548  (endoplasmic reticulum)
   Genes: GGT1 or GGT7 or GGT6

31. (No1)
   2.4155e-07 prot_P19440 [extracellular] + pmet_HMR_8548 [endoplasmic reticulum] → glutamate [endoplasmic reticulum] + LTD4 [endoplasmic reticulum]
   Genes: GGT1

32. (reversible) (arm)
   glutamate + LTD4 → pmet_HMR_8548_REV  (endoplasmic reticulum)
   Genes: GGT1 or GGT7 or GGT6

33. (reversible) (No1)
   2.4155e-07 prot_P19440 [extracellular] + pmet_HMR_8548_REV [endoplasmic reticulum] → H2O [endoplasmic reticulum] + leukotriene C4 [endoplasmic reticulum]
   Genes: GGT1

34. (reversible) (No2)
   2.4155e-07 prot_Q9UJ14 [extracellular] + pmet_HMR_8548_REV [endoplasmic reticulum] → H2O [endoplasmic reticulum] + leukotriene C4 [endoplasmic reticulum]
   Genes: GGT7

35. (reversible) (No3)
   2.4155e-07 prot_Q6P531 [extracellular] + pmet_HMR_8548_REV [endoplasmic reticulum] → H2O [endoplasmic reticulum] + leukotriene C4 [endoplasmic reticulum]
   Genes: GGT6

36. (No2)
   2.4155e-07 prot_Q9UJ14 [extracellular] + pmet_HMR_8548 [endoplasmic reticulum] → glutamate [endoplasmic reticulum] + LTD4 [endoplasmic reticulum]
   Genes: GGT7

37. (No3)
   2.4155e-07 prot_Q6P531 [extracellular] + pmet_HMR_8548 [endoplasmic reticulum] → glutamate [endoplasmic reticulum] + LTD4 [endoplasmic reticulum]
   Genes: GGT6

38. Long-Chain-Fatty-Acid- Coenzyme A Ligase (arm)
   6,7-dihydro-5-oxo-12-epi-LTB4 + ATP + CoA → pmet_RE3335M  (mitochondria)
   Genes: ACSL4 or ACSL3 or ACSL1 or ACSL5

39. Long-Chain-Fatty-Acid- Coenzyme A Ligase (No1)
   0.0095785 prot_O60488 [extracellular] + pmet_RE3335M [mitochondria] → 5-oxo-12(R)-hydroxy-eicosa-(8E,10E,14Z)-trienoyl-CoA [mitochondria] + AMP [mitochondria] + PPi [mitochondria]
   Genes: ACSL4

40. Long-Chain-Fatty-Acid- Coenzyme A Ligase (reversible) (arm)
   5-oxo-12(R)-hydroxy-eicosa-(8E,10E,14Z)-trienoyl-CoA + AMP + PPi → pmet_RE3335M_REV  (mitochondria)
   Genes: ACSL4 or ACSL3 or ACSL1 or ACSL5

41. Long-Chain-Fatty-Acid- Coenzyme A Ligase (reversible) (No1)
   0.00023148 prot_O60488 [extracellular] + pmet_RE3335M_REV [mitochondria] → 6,7-dihydro-5-oxo-12-epi-LTB4 [mitochondria] + ATP [mitochondria] + CoA [mitochondria]
   Genes: ACSL4

42. Long-Chain-Fatty-Acid- Coenzyme A Ligase (reversible) (No2)
   0.00023148 prot_O95573 [extracellular] + pmet_RE3335M_REV [mitochondria] → 6,7-dihydro-5-oxo-12-epi-LTB4 [mitochondria] + ATP [mitochondria] + CoA [mitochondria]
   Genes: ACSL3

43. Long-Chain-Fatty-Acid- Coenzyme A Ligase (reversible) (No3)
   0.00023148 prot_P33121 [extracellular] + pmet_RE3335M_REV [mitochondria] → 6,7-dihydro-5-oxo-12-epi-LTB4 [mitochondria] + ATP [mitochondria] + CoA [mitochondria]
   Genes: ACSL1

44. Long-Chain-Fatty-Acid- Coenzyme A Ligase (reversible) (No4)
   0.00023148 prot_Q9ULC5 [extracellular] + pmet_RE3335M_REV [mitochondria] → 6,7-dihydro-5-oxo-12-epi-LTB4 [mitochondria] + ATP [mitochondria] + CoA [mitochondria]
   Genes: ACSL5

45. Long-Chain-Fatty-Acid- Coenzyme A Ligase (No2)
   0.0095785 prot_O95573 [extracellular] + pmet_RE3335M [mitochondria] → 5-oxo-12(R)-hydroxy-eicosa-(8E,10E,14Z)-trienoyl-CoA [mitochondria] + AMP [mitochondria] + PPi [mitochondria]
   Genes: ACSL3

46. Long-Chain-Fatty-Acid- Coenzyme A Ligase (No3)
   0.0095785 prot_P33121 [extracellular] + pmet_RE3335M [mitochondria] → 5-oxo-12(R)-hydroxy-eicosa-(8E,10E,14Z)-trienoyl-CoA [mitochondria] + AMP [mitochondria] + PPi [mitochondria]
   Genes: ACSL1

47. Long-Chain-Fatty-Acid- Coenzyme A Ligase (No4)
   0.0095785 prot_Q9ULC5 [extracellular] + pmet_RE3335M [mitochondria] → 5-oxo-12(R)-hydroxy-eicosa-(8E,10E,14Z)-trienoyl-CoA [mitochondria] + AMP [mitochondria] + PPi [mitochondria]
   Genes: ACSL5

48. Long-Chain-Fatty-Acid- Coenzyme A Ligase (arm)
   6,7-dihydro-5-oxo-12-epi-LTB4 + ATP + CoA → pmet_RE3335R  (endoplasmic reticulum)
   Genes: ACSL4 or ACSL3 or SLC27A2 or ACSL1 or ACSL5

49. Long-Chain-Fatty-Acid- Coenzyme A Ligase (No1)
   0.0095785 prot_O60488 [extracellular] + pmet_RE3335R [endoplasmic reticulum] → 5-oxo-12(R)-hydroxy-eicosa-(8E,10E,14Z)-trienoyl-CoA [endoplasmic reticulum] + AMP [endoplasmic reticulum] + PPi [endoplasmic reticulum]
   Genes: ACSL4

50. Long-Chain-Fatty-Acid- Coenzyme A Ligase (reversible) (arm)
   5-oxo-12(R)-hydroxy-eicosa-(8E,10E,14Z)-trienoyl-CoA + AMP + PPi → pmet_RE3335R_REV  (endoplasmic reticulum)
   Genes: ACSL4 or ACSL3 or SLC27A2 or ACSL1 or ACSL5

51. Long-Chain-Fatty-Acid- Coenzyme A Ligase (reversible) (No1)
   0.00023148 prot_O60488 [extracellular] + pmet_RE3335R_REV [endoplasmic reticulum] → 6,7-dihydro-5-oxo-12-epi-LTB4 [endoplasmic reticulum] + ATP [endoplasmic reticulum] + CoA [endoplasmic reticulum]
   Genes: ACSL4

52. Long-Chain-Fatty-Acid- Coenzyme A Ligase (reversible) (No2)
   0.00023148 prot_O95573 [extracellular] + pmet_RE3335R_REV [endoplasmic reticulum] → 6,7-dihydro-5-oxo-12-epi-LTB4 [endoplasmic reticulum] + ATP [endoplasmic reticulum] + CoA [endoplasmic reticulum]
   Genes: ACSL3

53. Long-Chain-Fatty-Acid- Coenzyme A Ligase (reversible) (No3)
   0.00023148 prot_O14975 [extracellular] + pmet_RE3335R_REV [endoplasmic reticulum] → 6,7-dihydro-5-oxo-12-epi-LTB4 [endoplasmic reticulum] + ATP [endoplasmic reticulum] + CoA [endoplasmic reticulum]
   Genes: SLC27A2

54. Long-Chain-Fatty-Acid- Coenzyme A Ligase (reversible) (No4)
   0.00023148 prot_P33121 [extracellular] + pmet_RE3335R_REV [endoplasmic reticulum] → 6,7-dihydro-5-oxo-12-epi-LTB4 [endoplasmic reticulum] + ATP [endoplasmic reticulum] + CoA [endoplasmic reticulum]
   Genes: ACSL1

55. Long-Chain-Fatty-Acid- Coenzyme A Ligase (reversible) (No5)
   0.00023148 prot_Q9ULC5 [extracellular] + pmet_RE3335R_REV [endoplasmic reticulum] → 6,7-dihydro-5-oxo-12-epi-LTB4 [endoplasmic reticulum] + ATP [endoplasmic reticulum] + CoA [endoplasmic reticulum]
   Genes: ACSL5

56. Long-Chain-Fatty-Acid- Coenzyme A Ligase (No2)
   0.0095785 prot_O95573 [extracellular] + pmet_RE3335R [endoplasmic reticulum] → 5-oxo-12(R)-hydroxy-eicosa-(8E,10E,14Z)-trienoyl-CoA [endoplasmic reticulum] + AMP [endoplasmic reticulum] + PPi [endoplasmic reticulum]
   Genes: ACSL3

57. Long-Chain-Fatty-Acid- Coenzyme A Ligase (No3)
   0.0095785 prot_O14975 [extracellular] + pmet_RE3335R [endoplasmic reticulum] → 5-oxo-12(R)-hydroxy-eicosa-(8E,10E,14Z)-trienoyl-CoA [endoplasmic reticulum] + AMP [endoplasmic reticulum] + PPi [endoplasmic reticulum]
   Genes: SLC27A2

58. Long-Chain-Fatty-Acid- Coenzyme A Ligase (No4)
   0.0095785 prot_P33121 [extracellular] + pmet_RE3335R [endoplasmic reticulum] → 5-oxo-12(R)-hydroxy-eicosa-(8E,10E,14Z)-trienoyl-CoA [endoplasmic reticulum] + AMP [endoplasmic reticulum] + PPi [endoplasmic reticulum]
   Genes: ACSL1

59. Long-Chain-Fatty-Acid- Coenzyme A Ligase (No5)
   0.0095785 prot_Q9ULC5 [extracellular] + pmet_RE3335R [endoplasmic reticulum] → 5-oxo-12(R)-hydroxy-eicosa-(8E,10E,14Z)-trienoyl-CoA [endoplasmic reticulum] + AMP [endoplasmic reticulum] + PPi [endoplasmic reticulum]
   Genes: ACSL5

60. Long-Chain-Fatty-Acid- Coenzyme A Ligase (arm)
   6,7-dihydro-5-oxo-12-epi-LTB4 + ATP + CoA → pmet_RE3335X  (peroxisome)
   Genes: ACSL4 or ACSL3 or SLC27A2 or ACSL1 or ACSL5

61. Long-Chain-Fatty-Acid- Coenzyme A Ligase (No1)
   0.0095785 prot_O60488 [extracellular] + pmet_RE3335X [peroxisome] → 5-oxo-12(R)-hydroxy-eicosa-(8E,10E,14Z)-trienoyl-CoA [peroxisome] + AMP [peroxisome] + PPi [peroxisome]
   Genes: ACSL4

62. Long-Chain-Fatty-Acid- Coenzyme A Ligase (reversible) (arm)
   5-oxo-12(R)-hydroxy-eicosa-(8E,10E,14Z)-trienoyl-CoA + AMP + PPi → pmet_RE3335X_REV  (peroxisome)
   Genes: ACSL4 or ACSL3 or SLC27A2 or ACSL1 or ACSL5

63. Long-Chain-Fatty-Acid- Coenzyme A Ligase (reversible) (No1)
   0.00023148 prot_O60488 [extracellular] + pmet_RE3335X_REV [peroxisome] → 6,7-dihydro-5-oxo-12-epi-LTB4 [peroxisome] + ATP [peroxisome] + CoA [peroxisome]
   Genes: ACSL4

64. Long-Chain-Fatty-Acid- Coenzyme A Ligase (reversible) (No2)
   0.00023148 prot_O95573 [extracellular] + pmet_RE3335X_REV [peroxisome] → 6,7-dihydro-5-oxo-12-epi-LTB4 [peroxisome] + ATP [peroxisome] + CoA [peroxisome]
   Genes: ACSL3

65. Long-Chain-Fatty-Acid- Coenzyme A Ligase (reversible) (No3)
   0.00023148 prot_O14975 [extracellular] + pmet_RE3335X_REV [peroxisome] → 6,7-dihydro-5-oxo-12-epi-LTB4 [peroxisome] + ATP [peroxisome] + CoA [peroxisome]
   Genes: SLC27A2

66. Long-Chain-Fatty-Acid- Coenzyme A Ligase (reversible) (No4)
   0.00023148 prot_P33121 [extracellular] + pmet_RE3335X_REV [peroxisome] → 6,7-dihydro-5-oxo-12-epi-LTB4 [peroxisome] + ATP [peroxisome] + CoA [peroxisome]
   Genes: ACSL1

67. Long-Chain-Fatty-Acid- Coenzyme A Ligase (reversible) (No5)
   0.00023148 prot_Q9ULC5 [extracellular] + pmet_RE3335X_REV [peroxisome] → 6,7-dihydro-5-oxo-12-epi-LTB4 [peroxisome] + ATP [peroxisome] + CoA [peroxisome]
   Genes: ACSL5

68. Long-Chain-Fatty-Acid- Coenzyme A Ligase (No2)
   0.0095785 prot_O95573 [extracellular] + pmet_RE3335X [peroxisome] → 5-oxo-12(R)-hydroxy-eicosa-(8E,10E,14Z)-trienoyl-CoA [peroxisome] + AMP [peroxisome] + PPi [peroxisome]
   Genes: ACSL3

69. Long-Chain-Fatty-Acid- Coenzyme A Ligase (No3)
   0.0095785 prot_O14975 [extracellular] + pmet_RE3335X [peroxisome] → 5-oxo-12(R)-hydroxy-eicosa-(8E,10E,14Z)-trienoyl-CoA [peroxisome] + AMP [peroxisome] + PPi [peroxisome]
   Genes: SLC27A2

70. Long-Chain-Fatty-Acid- Coenzyme A Ligase (No4)
   0.0095785 prot_P33121 [extracellular] + pmet_RE3335X [peroxisome] → 5-oxo-12(R)-hydroxy-eicosa-(8E,10E,14Z)-trienoyl-CoA [peroxisome] + AMP [peroxisome] + PPi [peroxisome]
   Genes: ACSL1

71. Long-Chain-Fatty-Acid- Coenzyme A Ligase (No5)
   0.0095785 prot_Q9ULC5 [extracellular] + pmet_RE3335X [peroxisome] → 5-oxo-12(R)-hydroxy-eicosa-(8E,10E,14Z)-trienoyl-CoA [peroxisome] + AMP [peroxisome] + PPi [peroxisome]
   Genes: ACSL5

72. Long-Chain-Fatty-Acid- Coenzyme A Ligase (arm)
   10,11-dihydro-12-epi-LTB4 + ATP + CoA → pmet_RE3446M  (mitochondria)
   Genes: ACSL4 or ACSL3 or ACSL1 or ACSL5

73. Long-Chain-Fatty-Acid- Coenzyme A Ligase (No1)
   0.0095785 prot_O60488 [extracellular] + pmet_RE3446M [mitochondria] → 10,11-dihydro-LTB4-CoA [mitochondria] + AMP [mitochondria] + PPi [mitochondria]
   Genes: ACSL4

74. Long-Chain-Fatty-Acid- Coenzyme A Ligase (reversible) (arm)
   10,11-dihydro-LTB4-CoA + AMP + PPi → pmet_RE3446M_REV  (mitochondria)
   Genes: ACSL4 or ACSL3 or ACSL1 or ACSL5

75. Long-Chain-Fatty-Acid- Coenzyme A Ligase (reversible) (No1)
   0.00023148 prot_O60488 [extracellular] + pmet_RE3446M_REV [mitochondria] → 10,11-dihydro-12-epi-LTB4 [mitochondria] + ATP [mitochondria] + CoA [mitochondria]
   Genes: ACSL4

76. Long-Chain-Fatty-Acid- Coenzyme A Ligase (reversible) (No2)
   0.00023148 prot_O95573 [extracellular] + pmet_RE3446M_REV [mitochondria] → 10,11-dihydro-12-epi-LTB4 [mitochondria] + ATP [mitochondria] + CoA [mitochondria]
   Genes: ACSL3

77. Long-Chain-Fatty-Acid- Coenzyme A Ligase (reversible) (No3)
   0.00023148 prot_P33121 [extracellular] + pmet_RE3446M_REV [mitochondria] → 10,11-dihydro-12-epi-LTB4 [mitochondria] + ATP [mitochondria] + CoA [mitochondria]
   Genes: ACSL1

78. Long-Chain-Fatty-Acid- Coenzyme A Ligase (reversible) (No4)
   0.00023148 prot_Q9ULC5 [extracellular] + pmet_RE3446M_REV [mitochondria] → 10,11-dihydro-12-epi-LTB4 [mitochondria] + ATP [mitochondria] + CoA [mitochondria]
   Genes: ACSL5

79. Long-Chain-Fatty-Acid- Coenzyme A Ligase (No2)
   0.0095785 prot_O95573 [extracellular] + pmet_RE3446M [mitochondria] → 10,11-dihydro-LTB4-CoA [mitochondria] + AMP [mitochondria] + PPi [mitochondria]
   Genes: ACSL3

80. Long-Chain-Fatty-Acid- Coenzyme A Ligase (No3)
   0.0095785 prot_P33121 [extracellular] + pmet_RE3446M [mitochondria] → 10,11-dihydro-LTB4-CoA [mitochondria] + AMP [mitochondria] + PPi [mitochondria]
   Genes: ACSL1

81. Long-Chain-Fatty-Acid- Coenzyme A Ligase (No4)
   0.0095785 prot_Q9ULC5 [extracellular] + pmet_RE3446M [mitochondria] → 10,11-dihydro-LTB4-CoA [mitochondria] + AMP [mitochondria] + PPi [mitochondria]
   Genes: ACSL5

82. Long-Chain-Fatty-Acid- Coenzyme A Ligase (arm)
   ATP + CoA + 10,11-dihydro-12-epi-LTB4 → pmet_RE3446R  (endoplasmic reticulum)
   Genes: ACSL4 or ACSL3 or SLC27A2 or ACSL1 or ACSL5

83. Long-Chain-Fatty-Acid- Coenzyme A Ligase (No1)
   0.0095785 prot_O60488 [extracellular] + pmet_RE3446R [endoplasmic reticulum] → 10,11-dihydro-LTB4-CoA [endoplasmic reticulum] + AMP [endoplasmic reticulum] + PPi [endoplasmic reticulum]
   Genes: ACSL4

84. Long-Chain-Fatty-Acid- Coenzyme A Ligase (reversible) (arm)
   10,11-dihydro-LTB4-CoA + AMP + PPi → pmet_RE3446R_REV  (endoplasmic reticulum)
   Genes: ACSL4 or ACSL3 or SLC27A2 or ACSL1 or ACSL5

85. Long-Chain-Fatty-Acid- Coenzyme A Ligase (reversible) (No1)
   0.00023148 prot_O60488 [extracellular] + pmet_RE3446R_REV [endoplasmic reticulum] → ATP [endoplasmic reticulum] + CoA [endoplasmic reticulum] + 10,11-dihydro-12-epi-LTB4 [endoplasmic reticulum]
   Genes: ACSL4

86. Long-Chain-Fatty-Acid- Coenzyme A Ligase (reversible) (No2)
   0.00023148 prot_O95573 [extracellular] + pmet_RE3446R_REV [endoplasmic reticulum] → ATP [endoplasmic reticulum] + CoA [endoplasmic reticulum] + 10,11-dihydro-12-epi-LTB4 [endoplasmic reticulum]
   Genes: ACSL3

87. Long-Chain-Fatty-Acid- Coenzyme A Ligase (reversible) (No3)
   0.00023148 prot_O14975 [extracellular] + pmet_RE3446R_REV [endoplasmic reticulum] → ATP [endoplasmic reticulum] + CoA [endoplasmic reticulum] + 10,11-dihydro-12-epi-LTB4 [endoplasmic reticulum]
   Genes: SLC27A2

88. Long-Chain-Fatty-Acid- Coenzyme A Ligase (reversible) (No4)
   0.00023148 prot_P33121 [extracellular] + pmet_RE3446R_REV [endoplasmic reticulum] → ATP [endoplasmic reticulum] + CoA [endoplasmic reticulum] + 10,11-dihydro-12-epi-LTB4 [endoplasmic reticulum]
   Genes: ACSL1

89. Long-Chain-Fatty-Acid- Coenzyme A Ligase (reversible) (No5)
   0.00023148 prot_Q9ULC5 [extracellular] + pmet_RE3446R_REV [endoplasmic reticulum] → ATP [endoplasmic reticulum] + CoA [endoplasmic reticulum] + 10,11-dihydro-12-epi-LTB4 [endoplasmic reticulum]
   Genes: ACSL5

90. Long-Chain-Fatty-Acid- Coenzyme A Ligase (No2)
   0.0095785 prot_O95573 [extracellular] + pmet_RE3446R [endoplasmic reticulum] → 10,11-dihydro-LTB4-CoA [endoplasmic reticulum] + AMP [endoplasmic reticulum] + PPi [endoplasmic reticulum]
   Genes: ACSL3

91. Long-Chain-Fatty-Acid- Coenzyme A Ligase (No3)
   0.0095785 prot_O14975 [extracellular] + pmet_RE3446R [endoplasmic reticulum] → 10,11-dihydro-LTB4-CoA [endoplasmic reticulum] + AMP [endoplasmic reticulum] + PPi [endoplasmic reticulum]
   Genes: SLC27A2

92. Long-Chain-Fatty-Acid- Coenzyme A Ligase (No4)
   0.0095785 prot_P33121 [extracellular] + pmet_RE3446R [endoplasmic reticulum] → 10,11-dihydro-LTB4-CoA [endoplasmic reticulum] + AMP [endoplasmic reticulum] + PPi [endoplasmic reticulum]
   Genes: ACSL1

93. Long-Chain-Fatty-Acid- Coenzyme A Ligase (No5)
   0.0095785 prot_Q9ULC5 [extracellular] + pmet_RE3446R [endoplasmic reticulum] → 10,11-dihydro-LTB4-CoA [endoplasmic reticulum] + AMP [endoplasmic reticulum] + PPi [endoplasmic reticulum]
   Genes: ACSL5

94. Long-Chain-Fatty-Acid- Coenzyme A Ligase (arm)
   10,11-dihydro-12-epi-LTB4 + ATP + CoA → pmet_RE3446X  (peroxisome)
   Genes: ACSL4 or ACSL3 or SLC27A2 or ACSL1 or ACSL5

95. Long-Chain-Fatty-Acid- Coenzyme A Ligase (No1)
   0.0095785 prot_O60488 [extracellular] + pmet_RE3446X [peroxisome] → 10,11-dihydro-LTB4-CoA [peroxisome] + AMP [peroxisome] + PPi [peroxisome]
   Genes: ACSL4

96. Long-Chain-Fatty-Acid- Coenzyme A Ligase (reversible) (arm)
   10,11-dihydro-LTB4-CoA + AMP + PPi → pmet_RE3446X_REV  (peroxisome)
   Genes: ACSL4 or ACSL3 or SLC27A2 or ACSL1 or ACSL5

97. Long-Chain-Fatty-Acid- Coenzyme A Ligase (reversible) (No1)
   0.00023148 prot_O60488 [extracellular] + pmet_RE3446X_REV [peroxisome] → 10,11-dihydro-12-epi-LTB4 [peroxisome] + ATP [peroxisome] + CoA [peroxisome]
   Genes: ACSL4

98. Long-Chain-Fatty-Acid- Coenzyme A Ligase (reversible) (No2)
   0.00023148 prot_O95573 [extracellular] + pmet_RE3446X_REV [peroxisome] → 10,11-dihydro-12-epi-LTB4 [peroxisome] + ATP [peroxisome] + CoA [peroxisome]
   Genes: ACSL3

99. Long-Chain-Fatty-Acid- Coenzyme A Ligase (reversible) (No3)
   0.00023148 prot_O14975 [extracellular] + pmet_RE3446X_REV [peroxisome] → 10,11-dihydro-12-epi-LTB4 [peroxisome] + ATP [peroxisome] + CoA [peroxisome]
   Genes: SLC27A2

100. Long-Chain-Fatty-Acid- Coenzyme A Ligase (reversible) (No4)
   0.00023148 prot_P33121 [extracellular] + pmet_RE3446X_REV [peroxisome] → 10,11-dihydro-12-epi-LTB4 [peroxisome] + ATP [peroxisome] + CoA [peroxisome]
   Genes: ACSL1

101. Long-Chain-Fatty-Acid- Coenzyme A Ligase (reversible) (No5)
   0.00023148 prot_Q9ULC5 [extracellular] + pmet_RE3446X_REV [peroxisome] → 10,11-dihydro-12-epi-LTB4 [peroxisome] + ATP [peroxisome] + CoA [peroxisome]
   Genes: ACSL5

102. Long-Chain-Fatty-Acid- Coenzyme A Ligase (No2)
   0.0095785 prot_O95573 [extracellular] + pmet_RE3446X [peroxisome] → 10,11-dihydro-LTB4-CoA [peroxisome] + AMP [peroxisome] + PPi [peroxisome]
   Genes: ACSL3

103. Long-Chain-Fatty-Acid- Coenzyme A Ligase (No3)
   0.0095785 prot_O14975 [extracellular] + pmet_RE3446X [peroxisome] → 10,11-dihydro-LTB4-CoA [peroxisome] + AMP [peroxisome] + PPi [peroxisome]
   Genes: SLC27A2

104. Long-Chain-Fatty-Acid- Coenzyme A Ligase (No4)
   0.0095785 prot_P33121 [extracellular] + pmet_RE3446X [peroxisome] → 10,11-dihydro-LTB4-CoA [peroxisome] + AMP [peroxisome] + PPi [peroxisome]
   Genes: ACSL1

105. Long-Chain-Fatty-Acid- Coenzyme A Ligase (No5)
   0.0095785 prot_Q9ULC5 [extracellular] + pmet_RE3446X [peroxisome] → 10,11-dihydro-LTB4-CoA [peroxisome] + AMP [peroxisome] + PPi [peroxisome]
   Genes: ACSL5

106. Formation of 15-Keto-Prostaglandin F2A (No1)
   NAD+ [cytosol] + prostaglandin F2alpha [cytosol] + 5.9102e-06 prot_P15428 [extracellular] → H+ [cytosol] + NADH [cytosol] + 15-Keto-Prostaglandin F2A [cytosol]
   Genes: HPGD

107. Formation of 15-Keto-Prostaglandin F2A (reversible) (No1)
   H+ [cytosol] + NADH [cytosol] + 15-Keto-Prostaglandin F2A [cytosol] + 5.5556e-06 prot_P15428 [extracellular] → NAD+ [cytosol] + prostaglandin F2alpha [cytosol]
   Genes: HPGD